One subsystem of Lactobacillus taiwanensis DSM 21401 (Tjmoutinho/Lactobacillus), a genome-scale metabolic model of Lactobacillus taiwanensis DSM 21401: 9 reactions and 9 genes.
The model file names no subsystems; reactions are grouped by the subsystem or pathway that their identifiers have in BiGG, VMH, KEGG or MetaCyc, so a group may be only a fragment of its pathway.

- ATP + Mevalonic acid <-> ADP + H+ + 5-phosphomevalonate in the cytosol. ATP:(R)-mevalonate 5-phosphotransferase (EC 2.7.1.36), encoded by 1423809_._3_._peg_._863 or 1423809_._3_._peg_._1389.
- ATP + H+ + 5-phosphomevalonate <-> ADP + 5-diphosphomevalonate in the cytosol. ATP:(R)-5-phosphomevalonate phosphotransferase (EC 2.7.4.2), encoded by 1423809_._3_._peg_._861.
- ATP + 5-diphosphomevalonate -> ADP + Phosphate + CO2 + Isopentenyldiphosphate in the cytosol. ATP:(R)-5-diphosphomevalonate carboxy-lyase (adding ATP; isopentenyl-diphosphate-forming) (EC 4.1.1.33), encoded by 1423809_._3_._peg_._862.
- Isopentenyldiphosphate + Farnesyldiphosphate -> PPi + H+ + Geranylgeranyl diphosphate in the cytosol. trans,trans-Farnesyl-diphosphate:isopentenyl-diphosphate farnesyltranstransferase (EC 2.5.1.29), encoded by 1423809_._3_._peg_._20.
- Isopentenyldiphosphate <-> DMAPP in the cytosol. Isopentenyl-diphosphate delta3-delta2-isomerase (EC 5.3.3.2), encoded by 1423809_._3_._peg_._860.
- Isopentenyldiphosphate + DMAPP -> PPi + H+ + Geranyldiphosphate in the cytosol. Dimethylallyl-diphosphate:isopentenyl-diphosphate (EC 2.5.1.1), encoded by 1423809_._3_._peg_._155.
- Isopentenyldiphosphate + Geranyldiphosphate -> PPi + H+ + Farnesyldiphosphate in the cytosol. Geranyl-diphosphate:isopentenyl-diphosphate geranyltrans-transferase (EC 2.5.1.10), encoded by 1423809_._3_._peg_._155 or 1423809_._3_._peg_._155.
- 8 Isopentenyldiphosphate + Farnesyldiphosphate <-> 8 PPi + 8 H+ + Bactoprenyl diphosphate in the cytosol. Undecaprenyl diphosphate synthase (EC 2.5.1.31), encoded by 1423809_._3_._peg_._412.
- 2 NAD + CoA + Mevalonic acid <-> 2 NADH + 2 H+ + HMG-CoA in the cytosol. (R)-Mevalonate:NAD+ oxidoreductase (CoA-acetylating) (EC 1.1.1.88), encoded by 1423809_._3_._peg_._1564.

Subsystem: Terpenoid backbone biosynthesis